AGORA2 Streptococcus pneumoniae GA44128: Valine, leucine, and isoleucine metabolism
Organism: Streptococcus pneumoniae GA44128
22 reactions and 11 genes.

- (R)-2,3-Dihydroxy-3-methylbutanoate -> 3-methyl-2-oxobutanoate + H2O in the cytosol. dihydroxy-acid dehydratase (2,3-dihydroxy-3-methylbutanoate) (EC 4.2.1.9), encoded by 760820.3.2129.peg.
- 3-Carboxy-3-hydroxy-4-methylpentanoate + CoA + H+ <-> 3-methyl-2-oxobutanoate + Acetyl-CoA + H2O in the cytosol. 3-methyl-2-oxobutanoate synthase (EC 2.3.3.13, 4.1.3.12), encoded by 760820.3.1266.peg.
- 2-Oxoglutarate + L-valine <-> 3-methyl-2-oxobutanoate + L-glutamate in the cytosol. Valine Transaminase (EC 2.6.1.42, 2.6.1.6), encoded by 760820.3.887_18.peg.
- 2-Oxoglutarate + L-isoleucine <-> 3-methyl-2-oxopentanoate + L-glutamate in the cytosol. Isoleucine Transaminase (EC 2.6.1.42), encoded by 760820.3.887_18.peg.
- 3-methyl-2-oxopentanoate + CoA + NAD+ -> 2-methylbutanoyl-CoA(4-) + CO2 + NADH in the cytosol. 2-oxoisovalerate dehydrogenase (acylating; 3-methyl-2-oxopentanoate) (EC 1.2.1.25), no gene assigned.
- 2-Oxoglutarate + L-leucine <-> 4-methyl-2-oxopentanoate + L-glutamate in the cytosol. Leucine Transaminase (EC 2.6.1.42, 2.6.1.6, 2.6.1.67), encoded by 760820.3.887_18.peg.
- 4-methyl-2-oxopentanoate + CoA + NAD+ <-> CO2 + Isovaleryl-CoA + NADH in the cytosol. 2-oxoisovalerate dehydrogenase (acylating; 4-methyl-2-oxopentaoate) (EC 1.2.1.25), no gene assigned.
- D-erythro-3-Methylmalate + NAD+ -> 2-Oxobutanoate + CO2 + NADH in the cytosol. (2R,3S)-3-methylmalate:NAD+ oxidoreductase, encoded by 760820.3.1265.peg.
- 2-Oxobutanoate + Hydroxy ethyl Thiamin diphosphate <-> (S)-2-Aceto-2-hydroxybutanoate + Thiamine diphosphate in the cytosol. (S)-2-Aceto-2-hydroxybutanoate pyruvate-lyase (carboxylating) (EC 2.2.1.6), encoded by 760820.3.443_6.peg or 760820.3.444_7.peg.
- (S)-2-Aceto-2-hydroxybutanoate <-> (R)-3-Hydroxy-3-methyl-2-oxopentanoate in the cytosol. (S)-2-Aceto-2-hydroxybutanoate isomerase (EC 1.1.1.86, 5.4.99.3), encoded by CN71_RS05440.
- (R)-2,3-Dihydroxy-3-methylpentanoate + NADP+ <-> (R)-3-Hydroxy-3-methyl-2-oxopentanoate + H+ + NADPH in the cytosol. (R)-2,3-Dihydroxy-3-methylpentanoate:NADP+ oxidoreductase (EC 1.1.1.86), encoded by CN71_RS05440.
- (S)-2-Aceto-2-hydroxybutanoate + H+ + NADPH <-> (R)-2,3-Dihydroxy-3-methylpentanoate + NADP+ in the cytosol. ketol-acid reductoisomerase (2-Acetolactate) (EC 1.1.1.86), encoded by 760820.3.445.peg.
- (R)-2,3-Dihydroxy-3-methylpentanoate -> 3-methyl-2-oxopentanoate + H2O in the cytosol. Dihydroxy-acid dehydratase (2,3-dihydroxy-3-methylpentanoate) (EC 4.2.1.9), encoded by 760820.3.2129.peg.
- H+ + Pyruvate + Thiamine diphosphate -> CO2 + Hydroxy ethyl Thiamin diphosphate in the cytosol. pyruvatethiamin diphosphate acetaldehydetransferase (EC 2.2.1.6), encoded by CN71_RS05430 and CN71_RS05435.
- (S)-2-Acetolactate + Thiamine diphosphate <-> Hydroxy ethyl Thiamin diphosphate + Pyruvate in the cytosol. 2-Acetolactate pyruvate-lyase (carboxylating) (EC 2.2.1.6), encoded by 760820.3.443_6.peg or 760820.3.444_7.peg.
- 3-Carboxy-2-hydroxy-4-methylpentanoate + NAD+ <-> 3-Carboxy-4-methyl-2-oxopentanoate + H+ + NADH in the cytosol. 3-isopropylmalate dehydrogenase (EC 1.1.1.85), encoded by 760820.3.1265.peg.
- 3-Carboxy-4-methyl-2-oxopentanoate + H+ -> 4-methyl-2-oxopentanoate + CO2 in the cytosol. 2-Oxo-4-methyl-3-carboxypentanoate decarboxylation (EC 1.1.1.85), no gene assigned.
- 3-Carboxy-2-hydroxy-4-methylpentanoate <-> 2-Isopropylmaleate + H2O in the cytosol. 3-isopropylmalate dehydratase (EC 4.2.1.33), encoded by 760820.3.1263_16.peg.
- 2-Isopropylmaleate + H2O <-> 3-Carboxy-3-hydroxy-4-methylpentanoate in the cytosol. 2-isopropylmalate hydratase (EC 4.2.1.33), encoded by 760820.3.1263_16.peg.
- (R)-2,3-Dihydroxy-3-methylbutanoate + NADP+ <-> (S)-2-Acetolactate + H+ + NADPH in the cytosol. ketol-acid reductoisomerase (2,3-dihydroxy-3-methylbutanoate) (EC 1.1.1.86), encoded by 760820.3.445.peg.
- (S)-2-Acetolactate <-> 2-Oxo-3-hydroxyisovalerate in the cytosol. (S)-2-Acetolactate isomerase (EC 5.4.99.3, 1.1.1.86), encoded by 760820.3.445.peg.
- (R)-2,3-Dihydroxy-3-methylbutanoate + NADP+ <-> 2-Oxo-3-hydroxyisovalerate + H+ + NADPH in the cytosol. ketol-acid reductoisomerase (2,3-dihydroxy-3-methylbutanoate) (EC 1.1.1.86), encoded by 760820.3.445.peg.